One subsystem of AGORA2 Staphylococcus aureus subsp aureus A017934 97, a genome-scale metabolic model of Staphylococcus aureus subsp aureus A017934 97, version 2.01: 3 reactions and 4 genes.

1. prephenate dehydrogenase, EC 1.3.1.12
   NAD+ + Prephenate -> 3-(4-hydroxyphenyl)pyruvate + CO2 + NADH  (cytosol)
   Genes: 585147.3.968_15.peg

2. Tyrosine Transaminase, EC 2.6.1.1, 2.6.1.5, 2.6.1.57, 2.6.1.9
   2-Oxoglutarate + L-tyrosine <-> 3-(4-hydroxyphenyl)pyruvate + L-glutamate  (cytosol)
   Genes: 585147.3.1476_21.peg or 585147.3.316_17.peg

3. PrephenateNADP+ oxidoreductase(decarboxylating), EC 1.3.1.13
   NADP+ + Prephenate -> 3-(4-hydroxyphenyl)pyruvate + CO2 + NADPH  (cytosol)
   Genes: SHAG_RS09820

Genes: 585147.3.968_15.peg, SHAG_RS09820, 585147.3.1476_21.peg, 585147.3.316_17.peg

Subsystem: Tyrosine metabolism